# Carbapenem biosynthesis - Francisella philomiragia GA01-2801
KEGG pathway fpj00332
Organism: Francisella philomiragia GA01-2801 (Prokaryotes > Bacteria > other Gammaproteobacteria > Francisella)
The steps and any description are KEGG's general ones. This genome's genes are matched to them by orthology.
Class: Metabolism > Biosynthesis of other secondary metabolites

Carbapenems are broad-spectrum beta-lactam antibiotics, which are often considered as the antibiotics of last resort. A naturally occurring carbapenem, thienamycin, was first discovered in Streptomyces cattleya. This diagram shows how a simple carbapenem, carbapenem-3-carboxylate, is synthesized from malonyl-CoA and pyrroline-5-carboxylate. For structurally complex carbapenems, such as thienamycin, olivanic acid, epi-thienamycin and carbapenems of the OA-6129 group, uncertainty remains about the mechanism and timing for the inversion of the C-5 carbapenam bridgehead, the desaturation of the C-2/C-3 bond and the attachment of the C-2 and C-6 side chains.

Reactions
  L-Glutamate => L-Glutamyl 5-phosphate. ATP + L-Glutamate <=> ADP + L-Glutamyl 5-phosphate (R00239, EC 2.7.2.11). Catalysed by glutamate 5-kinase: proB (LA02_224).
  L-Glutamyl 5-phosphate => L-Glutamate 5-semialdehyde. L-Glutamate 5-semialdehyde + Orthophosphate + NADP+ <=> L-Glutamyl 5-phosphate + NADPH + H+ (R03313, EC 1.2.1.41). Catalysed by glutamate-5-semialdehyde dehydrogenase: proA (LA02_223).
